The Consensus Genome-Scale Metabolic Model of Yeast (hongzhonglu/digital_cell_course): Glyoxylate and dicarboxylate metabolism
Organism: Saccharomyces cerevisiae S288C
5 reactions and 1 gene.

1. catalase (r_0255), EC 1.11.1.6
   2 hydrogen peroxide → 2 H2O + oxygen  (cytoplasm)
   Genes: CTT1
   Evidence: PMID 3536508
   Note: KEGG ID curated (PR #220)

2. 2-phosphoglycolate phosphohydrolase (r_4350), EC 3.1.3.18
   H2O + 2-phosphoglycolate → phosphate + glycolate  (cytoplasm)
   Note: added after the Biolog update (PR #149); rhea:14369;2-phosphoglycolate_P Source

3. 3-oxalomalate glyoxylate-lyase (oxaloacetate-forming) (r_4410), EC 4.1.3.13
   3-oxalomalate(3-) ⇌ glyoxylate + oxaloacetate  (cytoplasm)
   Note: added after the Biolog update (PR #149); rhea:22032;3-oxalomalate(3-)_C Source

4. seed:rxn00681 (r_4571)
   CoA + H+ + 2-hydroxyglutarate ⇌ glyoxylate + H2O + propionyl-CoA  (cytoplasm)
   Note: metabolites observed in metabolomics data (PR #156) | model.S(400,3932) curated (PR #222) | model.S(601,3932) curated (PR #222) | model.S(610,3932) curated (PR #222)

5. malate/beta-methylmalate synthase (r_4582), EC 2.3.3.-
   glyoxylate + H2O + propionyl-CoA → CoA + H+ + (2R,3S)-3-methylmalate  (cytoplasm)
   Note: metabolites observed in metabolomics data (PR #156)